Cholesterol metabolism in Homo sapiens
Subsystem of blankName (saracardoso/Metabolic_Models), a genome-scale metabolic model of Homo sapiens. It holds 57 reactions and 31 genes.

reaction | equation | compartment | EC | gene rule | PMID
MAR01437 | acetoacetyl-CoA + acetyl-CoA + H2O => CoA + H+ + HMG-CoA | cytosol | 2.3.3.10 | HMGCS1 | 7913309, 11087424, 11108725, 1358203, 7893153
MAR01451 | (R)-5-diphosphomevalonate + ATP => ADP + CO2 + isopentenyl-pPP + Pi | cytosol | 4.1.1.33 | MVD | 8626466, 11108725, 12121718, 12520181, 12736493, 12913254, 14972328, 15467276, 17180682, 8626466, 9375384
MAR01457 | dimethylallyl-PP + isopentenyl-pPP => geranyl-PP + PPi | cytosol | 2.5.1.1, 2.5.1.10, 2.5.1.29 | GGPS1 or FDPS | 10026212, 9741684, 16684881, 11108725, 12121718, 17180682, 7295734, 8119922, 8188698
MAR01460 | geranyl-PP + isopentenyl-pPP => farnesyl-PP + PPi | cytosol | 2.5.1.1, 2.5.1.10, 2.5.1.29 | GGPS1 or FDPS | 10026212, 9741684, 16684881, 11108725, 12121718, 17180682, 7295734, 8119922, 8188698
MAR01531 | H+ + NADH + O2 + provitamin D3 => 27alpha-hydroxy-7-dehydrocholesterol + H2O + NAD+ | cytosol | 1.14.13.15 | CYP27A1 | 11254748, 12581873
MAR01570 | H+ + NADPH + zymosterol => cholestenol + NADP+ | cytosol | 1.3.1.72 | DHCR24 | 12162789, 9291139, 9638657
MAR01577 | HMG-CoA => acetoacetate + acetyl-CoA | mitochondria | 4.1.3.4 | HMGCL or HMGCLL1 | 8440722, 164460, 8440722 Closed in the default model.
MAR01576 | acetoacetate + ATP + CoA => acetoacetyl-CoA + AMP + PPi | mitochondria | 6.2.1.16 | AACS | 4073493
MAR03105 | acetoacetyl-CoA + CoA => 2 acetyl-CoA | peroxisome | 2.3.1.9 | ACAT2 | 10064897, 10806397, 1121274, 11330060, 15733928, 1679347, 16927236, 17236799, 1735445, 1979337, 3194209, 6131897, 6378901, 7911016, 8241273 Closed in the default model.
MAR04630 | 2 H+ + HMG-CoA + 2 NADPH => (R)-mevalonate + CoA + 2 NADP+ | peroxisome | 1.1.1.34 | HMGCR | 10698924, 11108725, 12454262, 3745272, 3883347
MAR01520: Mevalonate Kinase (ATP) | (R)-mevalonate + ATP => ADP + H+ + (R)-5-phosphomevalonate | peroxisome | 2.7.1.36 | MVK | 11111079
MAR01628: Phosphomevalonate Kinase | ATP + (R)-5-phosphomevalonate => ADP + (R)-5-diphosphomevalonate | peroxisome | 2.7.4.2 | PMVK | 11111079
MAR00441: Diphosphomevalonate Decarboxylase | ATP + (R)-5-diphosphomevalonate => ADP + CO2 + isopentenyl-pPP + Pi | peroxisome | 4.1.1.33 | MVD | 8188698
MAR00285: Dimethylallyltranstransferase | isopentenyl-pPP + dimethylallyl-PP => PPi + geranyl-PP | peroxisome | 2.5.1.1 | FDPS | 8188698
MAR01397: Geranyltranstransferase | isopentenyl-pPP + geranyl-PP => PPi + farnesyl-PP | peroxisome | 2.5.1.10 | FDPS | 8188698
MAR01468: Isopentenyl-Diphosphate D-Isomerase | isopentenyl-pPP <=> dimethylallyl-PP | peroxisome | 5.3.3.2 | IDI1 or IDI2 | 11111079
MAR01449: Hydroxymethylglutaryl Coenzyme A Lyase | HMG-CoA => acetyl-CoA + acetoacetate | peroxisome | 4.1.3.4 | HMGCL | 11111079 Closed in the default model.
MAR01497: Cytochrome P450 Lanosterol 14-Alpha-Demethylase (NADP) | 2 H+ + lanosterol + 3 NADPH + 3 O2 => 4,4-dimethyl-5alpha-cholesta-8,14,24-trien-3beta-ol + formate + 4 H2O + 3 NADP+ | cytosol | 1.14.14.1 | CYP4F8 | 10405341
MAR01578: Cholesterol Monooxygenase | cholesterol + H+ + NADPH + O2 => H2O + NADP+ + 20-hydroxycholesterol | mitochondria | - | - | 1525048 Closed in the default model.
MAR01715: Squalene Synthase | H+ + NADPH + 2 farnesyl-PP => NADP+ + 2 PPi + squalene | endoplasmic reticulum | 2.5.1.21 | FDFT1 | 1318747
MAR01714: Squalene Epoxidase, Endoplasmic Reticular (NADP) | H+ + NADPH + O2 + squalene => H2O + NADP+ + squalene 2,3-oxide | endoplasmic reticulum | 1.14.99.7 | SQLE | 1964954
MAR01498: Lanosterol Synthase | squalene 2,3-oxide => lanosterol | endoplasmic reticulum | 5.4.99.7 | LSS | 17925399, 17925400, 18830876, 18830877
MAR02200: Lanosterol, NADPH:Oxygen Oxidoreductase (14-Methyl Cleaving) | 2 H+ + 3 NADPH + 3 O2 + lanosterol => formate + 4 H2O + 3 NADP+ + 4,4-dimethyl-5alpha-cholesta-8,14,24-trien-3beta-ol | endoplasmic reticulum | 1.14.13.70 | CYP51A1 | 11969204, 7946524
MAR00101: C-14 Sterol Reductase | H+ + NADPH + 4,4-dimethyl-5alpha-cholesta-8,14,24-trien-3beta-ol => NADP+ + 14-demethyllanosterol | endoplasmic reticulum | 1.3.1.70 | TM7SF2 | 16784888
MAR00116: C-4 Sterol Methyl Oxidase (4, 4-Dimethylzymosterol) | 3 H+ + 3 NADPH + 3 O2 + 14-demethyllanosterol => 4 H2O + 3 NADP+ + 4alpha-carboxy-4beta-methyl-5alpha-cholesta-8,24-dien-3beta-ol | endoplasmic reticulum | 4.2.1.17 | MSMO1 | -
MAR00113: C-3 Sterol Dehydrogenase (4-Methylzymosterol) | NADP+ + 4alpha-carboxy-4beta-methyl-5alpha-cholesta-8,24-dien-3beta-ol => CO2 + H+ + NADPH + 3-keto-4-methylzymosterol | endoplasmic reticulum | - | NSDHL | 10710235, 14506130 Closed in the default model.
MAR00117: C-4 Methyl Sterol Oxidase | NADP+ + O2 + 3-keto-4-methylzymosterol => CO2 + H+ + NADPH + Zymosterol Intermediate 2 | endoplasmic reticulum | - | NSDHL | -
MAR00115: C-3 Sterol Keto Reductase (Zymosterol) | H+ + NADPH + Zymosterol Intermediate 2 => NADP+ + zymosterol | endoplasmic reticulum | 4.2.1.17 | HSD17B4 | 12829805
MAR00443: 3-Beta-Hydroxysteroid-Delta (8), Delta (7)-Isomerase | zymosterol => 5alpha-cholesta-7,24-dien-3beta-ol | endoplasmic reticulum | 5.3.3.5 | EBP | 10391219
MAR01508: Lathosterol Oxidase | H+ + NADPH + O2 + 5alpha-cholesta-7,24-dien-3beta-ol => 2 H2O + NADP+ + 7-dehydrodesmosterol | endoplasmic reticulum | 1.3.3.2 | SC5D | 10344195
MAR00227: 7-Dehydrocholesterol Reductase | H+ + NADPH + 7-dehydrodesmosterol => NADP+ + desmosterol | endoplasmic reticulum | 1.3.1.21 | DHCR7 | 9465114
MAR00222: 24-Dehydrocholesterol Reductase [Precursor] | FADH2 + desmosterol => cholesterol + FAD | endoplasmic reticulum | 2.3.1.42 | DHCR24 | 17984220, 19520779, 19520780
MAR08218: Desmosterol Reductase | H+ + NADPH + desmosterol => cholesterol + NADP+ | endoplasmic reticulum | - | DHCR24 | 17015489, 18216769, 6833883, 11229876
MAR02206: Lanosterol D24-Reductase | NADP+ + lathosterol <=> H+ + NADPH + 5alpha-cholesta-7,24-dien-3beta-ol | endoplasmic reticulum | 1.3.1.72 | DHCR24 | 7946524
MAR02337: Delta24-Sterol Reductase | H+ + NADPH + zymosterol <=> NADP+ + cholestenol | endoplasmic reticulum | 1.3.1.72 | DHCR24 | 12162789, 9291139, 9638657
MAR00445: 3-Beta-Hydroxysteroid-Delta (8), Delta (7)-Isomerase | cholestenol => lathosterol | endoplasmic reticulum | 5.3.3.5 | EBP | 10391219
MAR01510: Lathosterol Oxidase | H+ + NADPH + O2 + lathosterol => 2 H2O + NADP+ + provitamin D3 | endoplasmic reticulum | 1.3.3.2 | SC5D or CYP7A1 | 10344195 Closed in the default model.
MAR00228: 7-Dehydrocholesterol Reductase | H+ + NADPH + provitamin D3 => cholesterol + NADP+ | endoplasmic reticulum | 1.3.1.21 | DHCR7 | 15670717
MAR02339: 5Alpha-Cholest-7-En-3Beta-Ol Delta7-Delta8-Isomerase | lathosterol <=> cholestenol | endoplasmic reticulum | 5.3.3.5 | EBP | 12133002, 4475632, 5810070
MAR00118: C-4 Methyl Sterol Oxidase | NAD+ + O2 + 3-keto-4-methylzymosterol => CO2 + H+ + NADH + Zymosterol Intermediate 2 | endoplasmic reticulum | - | MSMO1 or NSDHL | - Closed in the default model.
MAR02301: Hydroxysteroid (17-Beta) Dehydrogenase 7 | 3 H+ + NADP+ + 3-keto-4-methylzymosterol => NADPH + 4alpha-methylzymosterol | endoplasmic reticulum | 1.1.1.270 | HSD17B7 | 10544267, 12732193, 12829805 Closed in the default model.
MAR02302: Biosynthesis of Steroids Enzyme Catalyzed | 2 H2O + 4alpha-methylzymosterol => CO2 + 6 H+ + zymosterol | endoplasmic reticulum | - | - | 11108725 Closed in the default model.
MAR00114: C-3 Sterol Dehydrogenase (4-Methylzymosterol) | NAD+ + 4alpha-carboxy-4beta-methyl-5alpha-cholesta-8,24-dien-3beta-ol => CO2 + H+ + NADH + 3-keto-4-methylzymosterol | endoplasmic reticulum | - | NSDHL | 12829805
MAR02199: 4, 4-Dimethyl-5A-Cholesta-8, 24-Dien-3B-Ol:NADP+ D14-Oxidoreductase | NADP+ + 14-demethyllanosterol <=> H+ + NADPH + 4,4-dimethyl-5alpha-cholesta-8,14,24-trien-3beta-ol | endoplasmic reticulum | 1.3.1.70 | TM7SF2 | 11969204, 7946524
MAR02300: Methylsterol Monooxygenase | H+ + NADPH + 2 O2 + 14-demethyllanosterol => 2 H2O + NADP+ + 4alpha-carboxy-4beta-methyl-5alpha-cholesta-8,24-dien-3beta-ol | endoplasmic reticulum | 1.14.13.72 | - | 14653780, 6299366, 7430141 Closed in the default model.
MAR02147: Presqualene Diphosphate:Farnesyl-Diphosphate Farnesyltransferase | H+ + NADPH + presqualene-PP <=> NADP+ + PPi + squalene | endoplasmic reticulum | 2.5.1.21 | FDFT1 | 10449533, 1527001, 7864626, 8509416
MAR02026: Farnesyl-Diphosphate:Farnesyl-Diphosphate Farnesyltransferase | 2 farnesyl-PP <=> PPi + presqualene-PP | endoplasmic reticulum | 2.5.1.21 | FDFT1 | 11108725, 1527001, 17180682, 7864626, 8509416
MAR03536: RE3180C | 3 24,25-dihydrolanosterol + CO2 <=> 2 H2O + 3 4,4-Dimethylcholesta-8(9),14-Dien-3Beta-Ol + 4 One Carbon Unit | cytosol | - | - | 11111101
MAR03420: Delta14-Sterol Reductase | H+ + NADPH + 4,4-Dimethylcholesta-8(9),14-Dien-3Beta-Ol <=> 4,4-dimethyl-5alpha-cholesta-8-en-3-beta-ol + NADP+ | cytosol | 1.3.1.70 | TM7SF2 | 11111101
MAR03598: RE3181C | CO2 + 3 lanosterol => 3 4,4-dimethyl-5alpha-cholesta-8,14,24-trien-3beta-ol + 2 H2O + 4 One Carbon Unit | cytosol | - | - | 11111101
MAR09942: Hydrolysis of 1-Gamma-Linolenoyl-Cholesterol, Cholesterol-Ester (18:3, Delta 6, 9, 12) | H2O + 1-Gamma-Linolenoyl-Cholesterol, Cholesterol-Ester (18:3, Delta 6, 9, 12) => cholesterol + gamma-linolenate + H+ | lysosome | 3.1.1.13 | LIPA or CEL | 377822
MAR09943: Hydrolysis of 1-Linoleoyl-Cholesterol, Cholesterol-Ester (18:2, Delta 9, 12) | H2O + 1-Linoleoyl-Cholesterol, Cholesterol-Ester (18:2, Delta 9, 12) => cholesterol + H+ + linoleate | lysosome | 3.1.1.13 | LIPA or CEL | 377822
MAR09944: Hydrolysis of 1-Vaccenoyl-Cholesterol, Cholesterol-Ester (18:1, Delta 11) | H2O + 1-Vaccenoyl-Cholesterol, Cholesterol-Ester (18:1, Delta 11) => cholesterol + cis-vaccenic acid + H+ | lysosome | 3.1.1.13 | LIPA or CEL | 377822
MAR09945: Hydrolysis of 1-Timnodnoyl-Cholesterol, Cholesterol-Ester (20:5, Delta 5, 8, 11, 14, 17) | H2O + 1-Timnodnoyl-Cholesterol, Cholesterol-Ester (20:5, Delta 5,8,11,14,17) => cholesterol + EPA + H+ | lysosome | 3.1.1.13 | LIPA or CEL | 377822
MAR09946: Hydrolysis of Cholesteryl Arachidonate, Cholesterol-Ester (20:4, Delta 5, 8, 11, 14) | H2O + Cholesteryl Arachidonate, Cholesterol-Ester (20:4, Delta 5,8,11,14) => arachidonate + cholesterol + H+ | lysosome | 3.1.1.13 | LIPA or CEL | 377822
MAR09947: Hydrolysis of Cholesteryl Docosahexanoate, Cholesterol-Ester (22:6, Delta 4, 7, 10, 13, 16, 19) | H2O + Cholesteryl Docosahexanoate, Cholesterol-Ester (22:6, Delta 4,7,10,13,16,19) => cholesterol + DHA + H+ | lysosome | 3.1.1.13 | LIPA or CEL | 377822
MAR11506: Formation of Mevalonate-Lactone | (R)-mevalonate + H+ => H2O + Mevalonate-Lactone | cytosol | - | - | 11522061 Closed in the default model.